292.0 (lanl/friendlyNets): Thiamine metabolism
Organism: Burkholderia cepacia
9 reactions and 7 genes.
The model file names no subsystems; reactions are grouped by the subsystem or pathway that their identifiers have in BiGG, VMH, KEGG or MetaCyc, so a group may be only a fragment of its pathway.

- Toxopyrimidine + ATP => 4-Amino-5-phosphomethyl-2-methylpyrimidine + ADP + H+ in the cytosol. ATP:4-amino-5-hydroxymethyl-2-methylpyrimidine 5-phosphotransferase (EC 2.7.1.49), encoded by BURCE16_RS04200 [WP_027788204.1] or WP_048020887.1.
- ATP + H+ + 4-Amino-5-phosphomethyl-2-methylpyrimidine => ADP + 4-Amino-2-methyl-5-diphosphomethylpyrimidine in the cytosol. ATP:4-amino-2-methyl-5-phosphomethylpyrimidine phosphotransferase (EC 2.7.4.7), encoded by BURCE16_RS04200 [WP_027788204.1] or WP_048020887.1.
- 4-Methyl-5--2-phosphoethyl-thiazole + 4-Amino-2-methyl-5-diphosphomethylpyrimidine => Thiamine phosphate + PPi in the cytosol. 2-methyl-4-amino-5-hydroxymethylpyrimidine-diphosphate:4-methyl-5-(2-phosphoethyl)-thiazole 2-methyl-4-aminopyridine-5-methenyltransferase (EC 2.5.1.3), encoded by WP_069253167.1.
- ATP + H+ + Thiamine phosphate => ADP + TPP in the cytosol. ATP:thiamin-phosphate phosphotransferase (EC 2.7.4.16), encoded by WP_069253209.1.
- 2-(2-Carboxy-4-methylthiazol-5-yl)ethyl phosphate + 2 H+ + 4-Amino-2-methyl-5-diphosphomethylpyrimidine => CO2 + PPi + Thiamine phosphate in the cytosol. thiamine-phosphate diphosphorylase (EC 2.5.1.3), encoded by WP_069253167.1.
- S-Adenosyl-L-methionine + AIR <=> CO + Formate + L-Methionine + H+ + 4-Amino-5-phosphomethyl-2-methylpyrimidine + 5'-Deoxyadenosine in the cytosol. thiC (gene name) (EC 4.1.99.17), encoded by WP_059551945.1.
- Pyruvate + H+ + Glyceraldehyde3-phosphate => CO2 + 1-deoxy-D-xylulose5-phosphate in the cytosol. 1-Deoxy-D-xylulose-5-phosphate pyruvate-lyase (carboxylating) (EC 2.2.1.7), encoded by dxs [WP_021160852.1].
- O2 + Glycine => Iminoglycine + H2O2 in the cytosol. glycine oxidase (EC 1.4.3.19), encoded by WP_069253165.1.
- ATP + Thiamin => ADP + H+ + Thiamine phosphate in the cytosol. ATP:thiamine phosphotransferase (EC 2.7.1.89), no gene assigned.

Genes: WP_069253167.1, BURCE16_RS04200, WP_048020887.1, dxs, WP_069253209.1, WP_069253165.1, WP_059551945.1